# Cardiolipin Biosynthesis CL(18:0/20:3(5Z,8Z,11Z)/20:3(8Z,11Z,14Z)/20:3(8Z,11Z,14Z)) (SMP0084714, PW085732)

Organism: Caenorhabditis elegans
Category: Metabolic

## Summary
Cardiolipin (CL) is an important component of the inner mitochondrial membrane where it constitutes about 20% of the total lipid composition. It is essential for the optimal function of numerous enzymes that are involved in mitochondrial energy metabolism (Wikipedia). Cardiolipin biosynthesis occurs mainly in the mitochondria, but there also exists an alternative synthesis route for CDP-diacylglycerol that takes place in the endoplasmic reticulum. This second route may supplement this pathway. All membrane-localized enzymes are coloured dark green in the image. First, dihydroxyacetone phosphate (or glycerone phosphate) from glycolysis is used by the cytosolic enzyme glycerol-3-phosphate dehydrogenase [NAD(+)] to synthesize sn-glycerol 3-phosphate. Second, the mitochondrial outer membrane enzyme glycerol-3-phosphate acyltransferase esterifies an acyl-group to the sn-1 position of sn-glycerol 3-phosphate to form 1-acyl-sn-glycerol 3-phosphate (lysophosphatidic acid or LPA). Third, the enzyme 1-acyl-sn-glycerol-3-phosphate acyltransferase converts LPA into phosphatidic acid (PA or 1,2-diacyl-sn-glycerol 3-phosphate) by esterifying an acyl-group to the sn-2 position of the glycerol backbone. PA is then transferred to the inner mitochondrial membrane to continue cardiolipin synthesis. Fourth, magnesium-dependent phosphatidate cytidylyltransferase catalyzes the conversion of PA into CDP-diacylglycerol. Fifth, CDP-diacylglycerol--glycerol-3-phosphate 3-phosphatidyltransferase synthesizes phosphatidylglycerophosphate (PGP). Sixth, phosphatidylglycerophosphatase and protein-tyrosine phosphatase dephosphorylates PGP to form phosphatidylglycerol (PG). Last, cardiolipin synthase catalyzes the synthesis of cardiolipin by transferring a phosphatidyl group from a second CDP-diacylglycerol to PG.

## Reactions and transport
1. NADH + Dihydroxyacetone phosphate + Hydrogen Ion => NAD + Glycerol 3-phosphate; catalyst: Glycerol-3-phosphate dehydrogenase [NAD(+)], cytoplasmic (gpdh-2)
2. Stearoyl-CoA + Glycerol 3-phosphate => Coenzyme A + LPA(18:0/0:0); catalyst: Probable glycerol-3-phosphate acyltransferase, mitochondrial (acl-6)
3. LPA(18:0/0:0) + Meadoyl-CoA => Coenzyme A + PA(18:0/20:3(5Z,8Z,11Z)); catalyst: Putative 1-acyl-sn-glycerol-3-phosphate acyltransferase acl-1 (acl-1)
4. Transport: PA(18:0/20:3(5Z,8Z,11Z)) [Mitochondrial Outer Membrane] => PA(18:0/20:3(5Z,8Z,11Z)) [Mitochondrial Inner Membrane]
5. Cytidine triphosphate + PA(18:0/20:3(5Z,8Z,11Z)) => Pyrophosphate + CDP-DG(18:0/20:3(5Z,8Z,11Z)); catalyst: Phosphatidate cytidylyltransferase (cdgs-1); EC 2.7.7.41
6. Glycerol 3-phosphate + CDP-DG(18:0/20:3(5Z,8Z,11Z)) => Cytidine monophosphate + PGP(18:0/20:3(5Z,8Z,11Z)); catalyst: CDP-diacylglycerol--glycerol-3-phosphate 3-phosphatidyltransferase (pgs-1); EC 2.7.8.5
7. PGP(18:0/20:3(5Z,8Z,11Z)) + Water => PG(18:0/20:3(5Z,8Z,11Z)) + Phosphate; catalyst: Uncharacterized protein (F13D11.3)
8. CDP-DG(20:3(8Z,11Z,14Z)/20:3(8Z,11Z,14Z)) + PG(18:0/20:3(5Z,8Z,11Z)) => Cytidine monophosphate + CL(18:0/20:3(5Z,8Z,11Z)/20:3(8Z,11Z,14Z)/20:3(8Z,11Z,14Z)); catalyst: Probable cardiolipin synthase (CMP-forming) (crls-1)

## Linked pathways
Glycolysis via Dihydroxyacetone phosphate

## Proteins
Probable glycerol-3-phosphate dehydrogenase 2 (gpdh-2, P34517); Probable cardiolipin synthase (CMP-forming) (crls-1, O01916); Uncharacterized protein (F13D11.3, Q19388); CDP-diacylglycerol--glycerol-3-phosphate 3-phosphatidyltransferase (pgs-1, Q9BL79); Phosphatidate cytidylyltransferase (cdgs-1, P53439); Putative 1-acyl-sn-glycerol-3-phosphate acyltransferase acl-1 (acl-1, Q93841); Probable glycerol-3-phosphate acyltransferase, mitochondrial (acl-6, Q22949)

## Metabolites
CDP-DG(18:0/20:3(5Z,8Z,11Z)); CDP-DG(20:3(8Z,11Z,14Z)/20:3(8Z,11Z,14Z)); CL(18:0/20:3(5Z,8Z,11Z)/20:3(8Z,11Z,14Z)/20:3(8Z,11Z,14Z)); Coenzyme A; Cytidine monophosphate; Cytidine triphosphate; Dihydroxyacetone phosphate; Glycerol 3-phosphate; Hydrogen Ion; LPA(18:0/0:0); Meadoyl-CoA; NAD; NADH; PA(18:0/20:3(5Z,8Z,11Z)); PG(18:0/20:3(5Z,8Z,11Z)); PGP(18:0/20:3(5Z,8Z,11Z)); Phosphate; Pyrophosphate; Stearoyl-CoA; Water